Cysteine and methionine metabolism in Limosilactobacillus reuteri
Subsystem of Lactobacillus reuteri strain KLR3004 (Tjmoutinho/Lactobacillus), a genome-scale metabolic model of Limosilactobacillus reuteri. It holds 10 reactions and 11 genes.
The model file names no subsystems; reactions are grouped by the subsystem or pathway that their identifiers have in BiGG, VMH, KEGG or MetaCyc, so a group may be only a fragment of its pathway.

1. Methylthioadenosine methylthioribohydrolase (rxn01021_c), EC 3.2.2.16, 3.2.2.9
   H2O + 5-Methylthioadenosine ⇌ Adenine + 5-Methylthio-D-ribose  (cytosol)
   Genes: 1598_._301_._peg_._478 and 1598_._301_._peg_._478

2. S-Adenosyl-L-homocysteine homocysteinylribohydrolase (rxn00143_c), EC 3.2.2.9
   H2O + S-Adenosyl-homocysteine ⇌ Adenine + S-Ribosylhomocysteine  (cytosol)
   Genes: 1598_._301_._peg_._478 and 1598_._301_._peg_._478

3. 3-Mercaptolactate:NAD+ oxidoreductase (rxn02228_c), EC 1.1.1.27
   NAD + 3-Mercaptolactate ⇌ NADH + H+ + Mercaptopyruvate  (cytosol)
   Genes: 1598_._301_._peg_._1645 or 1598_._301_._peg_._192 or 1598_._301_._peg_._638 or 1598_._301_._peg_._692

4. 2-keto-4-methylthiobutyrate transamination (rxn05108_c), EC 2.6.1.5, 2.6.1.57
   L-Glutamate + 4-methylthio 2-oxobutyrate ⇌ 2-Oxoglutarate + L-Methionine  (cytosol)
   Genes: 1598_._301_._peg_._1170

5. S-Adenosyl-L-methionine:L-homocysteine S-methyltransferase (rxn00452_c), EC 2.1.1.10
   S-Adenosyl-L-methionine + Homocysteine ⇌ S-Adenosyl-homocysteine + L-Methionine + H+  (cytosol)
   Genes: 1598_._301_._peg_._1569

6. ATP:L-methionine S-adenosyltransferase (rxn00126_c), EC 2.5.1.6
   H2O + ATP + L-Methionine → Phosphate + PPi + S-Adenosyl-L-methionine + H+  (cytosol)
   Genes: 1598_._301_._peg_._385

7. 5-Methyltetrahydrofolate:L-homocysteine S-methyltransferase (rxn00693_c), EC 2.1.1.13
   L-Methionine + Tetrahydrofolate → Homocysteine + 5-Methyltetrahydrofolate  (cytosol)

8. Succinyl-CoA:L-homoserine O-succinyltransferase (rxn01304_c), EC 2.3.1.46
   Succinyl-CoA + L-Homoserine → CoA + O-Succinyl-L-homoserine  (cytosol)
   Genes: 1598_._301_._peg_._676

9. O3-acetyl-L-serine:hydrogen-sulfide 2-amino-2-carboxyethyltransferase (rxn00649_c), EC 2.5.1.47, 2.5.1.65
   H2S + O-Acetyl-L-serine → Acetate + L-Cysteine  (cytosol)
   Genes: 1598_._301_._peg_._677

10. L-Cysteine hydrogen-sulfide-lyase (deaminating; pyruvate-forming) (rxn00566_c), EC 4.1.99.1, 4.4.1.1, 4.4.1.28
   H2O + L-Cysteine → NH3 + Pyruvate + H+ + H2S  (cytosol)
   Genes: 1598_._301_._peg_._175